One subsystem of Bifidobacterium longum DJO10A (maitevs/proyecto_redes), a genome-scale metabolic model of Bifidobacterium longum DJO10A: 3 reactions and 6 genes.
The model file names no subsystems; reactions are grouped by the subsystem or pathway that their identifiers have in BiGG, VMH, KEGG or MetaCyc, so a group may be only a fragment of its pathway.

1. 2-Acetolactate pyruvate-lyase (carboxylating), EC 2.2.1.6
   (S)-2-Acetolactate + Thiamine diphosphate <=> Hydroxy ethyl Thiamin diphosphate + Pyruvate  (cytosol)
   Genes: 6666666_58915_peg_1084 and 6666666_58915_peg_1083

2. Pyridoxine biosynthesis glutamine amidotransferase
   Glyceraldehyde 3-phosphate + L-glutamine + D-ribulose 5-phosphate(2-) => L-glutamate + H+ + 3 H2O + phosphate + Pyridoxal 5-phosphate  (cytosol)
   Genes: 6666666_58915_peg_941 or 6666666_58915_peg_940

3. Ornithine transacetylase, EC 2.3.1.35
   N(2)-acetyl-L-ornithine + L-glutamate <=> N-acetyl-L-glutamate(2-) + L-Ornithine  (cytosol)
   Genes: 205913_11_peg_19 or 6666666_58915_peg_850

Subsystem: Amino Acid Metabolism